The Consensus Genome-Scale Metabolic Model of Yeast (hongzhonglu/digital_cell_course): Tyrosine metabolism
Organism: Saccharomyces cerevisiae S288C
9 reactions and 7 genes.

- H+ + indol-3-ylacetaldehyde + NADH -> NAD + tryptophol in the cytoplasm. aldehyde dehydrogenase (tryptophol, NAD) (EC 1.1.1.-, 1.1.1.1, 1.1.1.284), encoded by ADH5 [YBR145W] or SFA1 [YDL168W] or ADH1 [YOL086C]. PMID 12702265.
- H+ + indol-3-ylacetaldehyde + NADH -> NAD + tryptophol in the mitochondrion. aldehyde dehydrogenase (tryptophol, NAD) (EC 1.1.1.1), encoded by ADH4 [YGL256W] or ADH3 [YMR083W]. PMID 12499363.
- 3-(4-hydroxyphenyl)pyruvate + L-glutamate <-> 2-oxoglutarate + L-tyrosine in the cytoplasm. tyrosine transaminase (EC 2.6.1.39, 2.6.1.57), encoded by ARO8 [YGL202W]. PMID 9491082, 9491083.
- 3-(4-hydroxyphenyl)pyruvate + L-glutamate -> 2-oxoglutarate + L-tyrosine in the peroxisome. tyrosine transaminase (EC 2.6.1.1), encoded by AAT2 [YLR027C].
- H2O + O(4)-phospho-L-tyrosine -> L-tyrosine + phosphate in the cytoplasm. acid phosphatase / phosphotransferase, no gene assigned. added after the Biolog update (PR #149); rhea:30863;O(4)-phospho-L-tyrosine_P Source
- 3-(4-hydroxyphenyl)pyruvate + oxygen -> carbon dioxide + homogentisate in the cytoplasm. 4-Hydroxyphenylpyruvate:oxygen oxidoreductase (hydroxylating,decarboxylating) (EC 1.13.11.27), no gene assigned. added after the Biolog update (PR #149); rhea:16189;L-tyrosine_N Source
- oxygen + homogentisate -> H+ + 4-maleylacetoacetate in the cytoplasm. Homogentisate:oxygen 1,2-oxidoreductase (decyclizing) (EC 1.13.11.5), no gene assigned. added after the Biolog update (PR #149); rhea:15449;L-tyrosine_N Source
- 4-maleylacetoacetate -> 4-fumarylacetoacetate in the cytoplasm. 4-Maleylacetoacetate cis-trans-isomerase (EC 5.2.1.2), no gene assigned. added after the Biolog update (PR #149); rhea:14817;L-tyrosine_N Source
- H2O + 4-fumarylacetoacetate -> fumarate + H+ + acetoacetate in the cytoplasm. 4-fumarylacetoacetate fumarylhydrolase (EC 3.7.1.2), no gene assigned. added after the Biolog update (PR #149); rhea:10244;L-tyrosine_N Source